lane121s003965_shovill (franciscozorrilla/soil_auxo): Glycine, serine and threonine metabolism
Organism: an organism or community that the file does not name
3 reactions and 2 genes.
The model file names no subsystems; reactions are grouped by the subsystem or pathway that their identifiers have in BiGG, VMH, KEGG or MetaCyc, so a group may be only a fragment of its pathway.

- Choline + NADP+ → Betaine aldehyde + H+ + NADPH in the cytosol. CHOLD3, no gene assigned.
- Betaine aldehyde + H2O + NAD+ → Glycine betaine + 2 H+ + NADH in the cytosol. Betaine-aldehyde dehydrogenase (EC 1.2.1.8), encoded by contig00024_37.
- Glycine + H+ + Lipoylprotein S2X → S Aminomethyldihydrolipoylprotein CH6NS2X + CO2 in the cytosol. Glycine-cleavage complex (EC 1.4.4.2), encoded by contig00002_57.